A KEGG organism pathway
Organism: Paenibacillus polymyxa Sb3-1 (Prokaryotes > Bacteria > Bacilli > Paenibacillus)
The steps and any description are KEGG's general ones. This genome's genes are matched to them by orthology.

Reaction sequence 1
1. L-Serine => O-Acetyl-L-serine. L-Serine + Acetyl-CoA <=> O-Acetyl-L-serine + CoA (R00586, EC 2.3.1.30). Catalysed by serine O-acetyltransferase: RE92_14715.
2. O-Acetyl-L-serine + Hydrogen sulfide => L-Cysteine. O-Acetyl-L-serine + Hydrogen sulfide <=> L-Cysteine + Acetate (R00897, EC 2.5.1.47). Catalysed by cysteine synthase: RE92_07275, RE92_11375.

Reaction sequence 2 (genes listed for only part of it)
1. Sulfate <=> Adenylyl sulfate. ATP + Sulfate <=> Diphosphate + Adenylyl sulfate (R00529, EC 2.7.7.4). Catalysed by sulfate adenylyltransferase: sat (RE92_14990).
2. Adenylyl sulfate => 3'-Phosphoadenylyl sulfate. ATP + Adenylyl sulfate <=> ADP + 3'-Phosphoadenylyl sulfate (R00509, EC 2.7.1.25). Catalysed by adenylylsulfate kinase: RE92_23745.
3. 3'-Phosphoadenylyl sulfate => Sulfite. Thioredoxin + 3'-Phosphoadenylyl sulfate <=> Thioredoxin disulfide + Sulfite + Adenosine 3',5'-bisphosphate (R02021, EC 1.8.4.8). Catalysed by phosphoadenosine phosphosulfate reductase: RE92_14985.
4. Sulfite <=> Hydrogen sulfide. Reaction R00858 or R00859. No gene is listed for this step.

Further reactions
- Thiosulfate => Tetrathionate. 2 Thiosulfate + Decylubiquinone <=> Tetrathionate + Decylubiquinol (R07177, EC 1.8.5.2). Catalysed by thiosulfate dehydrogenase (quinone) large subunit: RE92_07565.
- 3'-Phosphoadenylyl sulfate => Adenylyl sulfate. 3'-Phosphoadenylyl sulfate + H2O <=> Adenylyl sulfate + Orthophosphate (R00508, EC 3.1.3.7). Catalysed by bifunctional oligoribonuclease and PAP phosphatase NrnA: RE92_02175.
- O-Succinyl-L-homoserine + Hydrogen sulfide => Succinate + L-Homocysteine. O-Succinyl-L-homoserine + Hydrogen sulfide <=> L-Homocysteine + Succinate (R01288, EC 2.5.1.48). Catalysed by cystathionine gamma-synthase: RE92_04640.
- L-Homocysteine => Hydrogen sulfide. L-Homocysteine + H2O <=> Hydrogen sulfide + Ammonia + 2-Oxobutanoate (R01283, EC 4.4.1.2). Catalysed by cystathionine gamma-lyase / homocysteine desulfhydrase: RE92_01315.
- Thiosulfate => Sulfite. Thiosulfate + Cyanide ion <=> Sulfite + Thiocyanate (R01931, EC 2.8.1.1). Catalysed by thiosulfate/3-mercaptopyruvate sulfurtransferase: RE92_19610.
- L-Homoserine => O-Succinyl-L-homoserine. Succinyl-CoA + L-Homoserine <=> CoA + O-Succinyl-L-homoserine (R01777, EC 2.3.1.46). Catalysed by homoserine O-succinyltransferase/O-acetyltransferase: RE92_04645.
- Alkanesulfonate => Sulfite. Alkanesulfonate + Reduced FMN + Oxygen <=> Aldehyde + FMN + Sulfite + H2O (R07210, EC 1.14.14.5). Catalysed by FMN reductase: RE92_01455.
- Methanesulfonic acid => Sulfite. Methanesulfonic acid + Reduced FMN + Oxygen <=> FMN + Sulfite + H2O + Formaldehyde (R10206, EC 1.14.14.34, 1.14.14.5). Catalysed by FMN reductase: RE92_01455.

Other genes on the map
- RE92_15430: sulfate transporter subunit [K23163]
- RE92_15435: sulfate transporter [K02046]
- cysW (RE92_15440): sulfate/thiosulfate transporter permease subunit [K02047]
- RE92_05295: ABC transporter [K02045; EC 7.3.2.3]

Name of this pathway: Sulfur metabolism - Paenibacillus polymyxa Sb3-1
KEGG pathway ppoy00920
Class: Metabolism > Energy metabolism

Modules complete in this genome
- Cysteine biosynthesis, serine => cysteine (M00021)
